A KEGG organism pathway
Organism: Bacillus thuringiensis serovar finitimus YBT-020 (Prokaryotes > Bacteria > Bacilli > Bacillus)
Projected from a reference pathway through KEGG orthologs, so not all of it need apply to this organism.

[Reaction sequence 1]
1) Acetyl-CoA <=> Acetyl phosphate. Acetyl-CoA + Orthophosphate <=> CoA + Acetyl phosphate (R00230, EC 2.3.1.8). Catalysed by phosphate acetyltransferase: eutD (YBT020_26865).
2) Acetyl phosphate <=> Acetate. ATP + Acetate <=> ADP + Acetyl phosphate (R00315, EC 2.7.2.1). Catalysed by acetate kinase: YBT020_22815.

[Further reactions]
* L-Cysteine => 3-Sulfino-L-alanine. L-Cysteine + Oxygen <=> 3-Sulfino-L-alanine (R00893, EC 1.13.11.20). Catalysed by cysteine dioxygenase: YBT020_12880.
* L-Glutamate => 2-Oxoglutarate. L-Glutamate + NAD+ + H2O <=> 2-Oxoglutarate + Ammonia + NADH + H+ (R00243, EC 1.4.1.2). Catalysed by glutamate dehydrogenase: YBT020_08100.
* Taurine + Pyruvate <=> Sulfoacetaldehyde + L-Alanine (R05652, EC 2.6.1.77). Catalysed by taurine-pyruvate aminotransferase: YBT020_08700.
* L-Alanine <=> Pyruvate. L-Alanine + NAD+ + H2O <=> Pyruvate + Ammonia + NADH + H+ (R00396, EC 1.4.1.1). Catalysed by alanine dehydrogenase: YBT020_03235, YBT020_22745.

[Compounds on the reference map, across all species]
Pyruvate; Acetyl-CoA; L-Glutamate; 2-Oxoglutarate; Acetate; L-Alanine; Acetaldehyde; Sulfite; L-Cysteine; Acetyl phosphate; Taurine; L-Cysteate; Hypotaurine; Sulfoacetaldehyde; 3-Sulfino-L-alanine; Cysteamine; Taurocyamine; N-Phosphotaurocyamine; Taurocholate; 2-Hydroxyethanesulfonate; 5-L-Glutamyl-taurine; Aminoacetaldehyde; Sulfoacetate; Sulfoacetyl-CoA

This pathway is Taurine and hypotaurine metabolism - Bacillus thuringiensis serovar finitimus YBT-020.
KEGG pathway btf00430
Class: Metabolism > Metabolism of other amino acids

[Modules complete in this genome]
* Phosphate acetyltransferase-acetate kinase pathway, acetyl-CoA => acetate (M00579)

[Related pathways]
* Cysteine and methionine metabolism; Cyanoamino acid metabolism; Glutathione metabolism; Pyruvate metabolism; Sulfur metabolism
